One subsystem of ec042 (PaulineGHG/aucomana), a genome-scale metabolic model of an organism or community that the file does not name: 8 reactions and 9 genes.

- 2 D-alanine + ATP -> H+ + D-alanyl-D-alanine + phosphate + ADP in the cytosol. D-alanine:D-alanine ligase A, encoded by (EC042_0093) or (EC042_0413).
- UDP-N-acetyl-α-D-muramoyl-L-alanyl-γ-D-glutamyl-meso-2,6-diaminopimelate + ATP + D-alanyl-D-alanine -> H+ + UDP-N-acetyl-α-D-muramoyl-L-alanyl-γ-D-glutamyl-meso-2,6-diaminopimeloyl-D-alanyl-D-alanine + phosphate + ADP in the cytosol. UDP-N-acetylmuramoyl-L-alanyl-D-glutamyl-meso-2,6-diaminopimelate ligase, encoded by EC042_0087.
- L-glutamate <-> D-glutamate in the cytosol. glutamate racemase, encoded by EC042_4342.
- UDP-N-acetyl-α-D-muramoyl-L-alanine + ATP + D-glutamate -> UDP-N-acetyl-α-D-muramoyl-L-alanyl-D-glutamate + phosphate + ADP + H+ in the cytosol. UDP-N-acetylmuramoylalanine--D-glutamate ligase, encoded by EC042_0089.
- UDP-N-acetyl-α-D-muramoyl-L-alanyl-D-glutamate + ATP + meso-diaminopimelate -> UDP-N-acetyl-α-D-muramoyl-L-alanyl-γ-D-glutamyl-meso-2,6-diaminopimelate + ADP + H+ + phosphate in the cytosol. UDP-N-acetylmuramoylalanyl-D-glutamate--2,6-dia minopimelate ligase, encoded by EC042_0086.
- UDP-N-acetyl-α-D-glucosamine + phosphoenolpyruvate -> UDP-N-acetyl-α-D-glucosamine-enolpyruvate + phosphate in the cytosol. UDP-N-acetylglucosamine L-carboxyvinyltransferase, encoded by EC042_3479.
- H+ + NADPH + UDP-N-acetyl-α-D-glucosamine-enolpyruvate -> NADP+ + UDP-N-acetyl-α-D-muramate in the cytosol. UDP-N-acetylenolpyruvoylglucosamine reductase, encoded by EC042_4344.
- L-alanine + ATP + UDP-N-acetyl-α-D-muramate -> H+ + UDP-N-acetyl-α-D-muramoyl-L-alanine + phosphate + ADP in the cytosol. UDP-N-acetylmuramate:alanine ligase, encoded by EC042_0092.

Genes: EC042_0093, EC042_0413, EC042_4342, EC042_0092, EC042_0089, EC042_0087, EC042_0086, EC042_3479, EC042_4344

Subsystem: UDP-N-acetylmuramoyl-pentapeptide biosynthesis I (meso-diaminopimelate containing)